complete metabolite info (LewisLabUCSD/celegans_reconciliation): Core modifications of N-Glycans
Organism: an organism or community that the file does not name
25 reactions and 5 genes.

reaction | equation | compartment | EC | gene rule | PMID
RXN909_289_c | h_i [cytosol] + mgf3f6b [mitochondrion] → 1D-myo-Inositol 4-phosphate [cytosol] + N-Acetyl-D-glucosamine [cytosol] | several | 3.2.1.52 | hex-2 | -
RXN909_298_c | 1D-myo-Inositol 4-phosphate [cytosol] + GDP-4-dehydro-6-deoxy-D-mannose [nucleus] → mmcoa_R [cytosol] + Guanine [mitochondrion] + gcynala [cytosol] | several | - | fut-6 | -
RXN909_299_c | 1D-myo-Inositol 4-phosphate [cytosol] + GDP-4-dehydro-6-deoxy-D-mannose [nucleus] → MM [mitochondrion] + Guanine [mitochondrion] + gcynala [cytosol] | several | - | fut-1 | -
RXN909_289_m | Carbonic acid [extracellular space] + mgf3f6gb [extracellular space] → Myo-Inositol hexakisphosphate [nucleus] + N-Acetyl-D-glucosamine [mitochondrion] | several | 3.2.1.52 | hex-2 | -
RXN909_304_m | Carbonic acid [extracellular space] + mgf3f3f6g [extracellular space] → mmf3f6gb [cytosol] + N-Acetyl-D-glucosamine [mitochondrion] | several | 3.2.1.52 | hex-2 | -
RXN909_307_m | Carbonic acid [extracellular space] + mg2 [cytosol] → mmf3f6 [extracellular space] + N-Acetyl-D-glucosamine [mitochondrion] | several | 3.2.1.52 | hex-2 | -
RXN909_290_c | mgf3f6b [mitochondrion] + GDP-4-dehydro-6-deoxy-D-mannose [nucleus] → mgf6g [cytosol] + Guanine [mitochondrion] + gcynala [cytosol] | several | 2.4.1.68 | fut-8 | -
RXN909_296_c | mgf6g [cytosol] + udp4k6dg [cytosol] → mgacpail [cytosol] + Guanine [mitochondrion] + UDP-N-acetyl-D-glucosamine [cytosol] | several | - | galt-1 | -
RXN909_304_c | h_i + mgacpail → mmf3f6g + N-Acetyl-D-glucosamine | cytosol | 3.2.1.52 | hex-2 | -
RXN909_306_c | mmf3f6g [cytosol] + GDP-4-dehydro-6-deoxy-D-mannose [nucleus] → mmf3f3f6 [extracellular space] + Guanine [mitochondrion] + gcynala [cytosol] | several | - | fut-6 | -
RXN909_311_c | mmf3f3f6 [extracellular space] + GDP-4-dehydro-6-deoxy-D-mannose [nucleus] → L-Methionyl-tRNA (Met) [cytosol] + Guanine [mitochondrion] + gcynala [cytosol] | several | - | fut-1 | -
RXN909_308_c | mmf3f6g [cytosol] + GDP-4-dehydro-6-deoxy-D-mannose [nucleus] → mmf3b [cytosol] + Guanine [mitochondrion] + gcynala [cytosol] | several | - | fut-1 | -
RXN909_312_c | mmf3b [cytosol] + GDP-4-dehydro-6-deoxy-D-mannose [nucleus] → L-Methionyl-tRNA (Met) [cytosol] + Guanine [mitochondrion] + gcynala [cytosol] | several | - | fut-6 | -
RXN909_305_c | mgacpail [cytosol] + GDP-4-dehydro-6-deoxy-D-mannose [nucleus] → mev_R [cytosol] + Guanine [mitochondrion] + gcynala [cytosol] | several | - | fut-6 | -
RXN909_307_c | h_i [cytosol] + mev_R [cytosol] → mmf3f3f6 [extracellular space] + N-Acetyl-D-glucosamine [cytosol] | several | 3.2.1.52 | hex-2 | -
RXN909_303_m | Carbonic acid [extracellular space] + mev_R [cytosol] → N-Acetyl-D-glucosamine [mitochondrion] + mmf3 [extracellular space] | several | 3.2.1.52 | hex-2 | -
RXN909_297_c | mgf6g [cytosol] + GDP-4-dehydro-6-deoxy-D-mannose [nucleus] → mgf3f6b [extracellular space] + Guanine [mitochondrion] + gcynala [cytosol] | several | - | fut-6 | -
RXN909_303_c | h_i [cytosol] + mgf3f6b [extracellular space] → N-Acetyl-D-glucosamine [cytosol] + mmcoa_S [mitochondrion] | several | 3.2.1.52 | hex-2 | -
RXN909_302_c | mmcoa_S [mitochondrion] + GDP-4-dehydro-6-deoxy-D-mannose [nucleus] → mmcoa_R [mitochondrion] + Guanine [mitochondrion] + gcynala [cytosol] | several | - | fut-1 | -
RXN909_294_c | h_i + mgf6g → N-Acetyl-D-glucosamine + mmf3f6b | cytosol | 3.2.1.52 | hex-2 | -
RXN909_295_c | mmf3f6b [cytosol] + GDP-4-dehydro-6-deoxy-D-mannose [nucleus] → mmcoa_S [cytosol] + Guanine [mitochondrion] + gcynala [cytosol] | several | - | fut-1 | -
RXN909_300_c | mmcoa_S [cytosol] + GDP-4-dehydro-6-deoxy-D-mannose [nucleus] → mmcoa_R [mitochondrion] + Guanine [mitochondrion] + gcynala [cytosol] | several | - | fut-6 | -
RXN909_301_c | mmf3f6b [cytosol] + GDP-4-dehydro-6-deoxy-D-mannose [nucleus] → mmcoa_S [mitochondrion] + Guanine [mitochondrion] + gcynala [cytosol] | several | - | fut-6 | -
RXN909_290_m | mgf3f6gb [extracellular space] + GDP-L-fucose [extracellular space] → mgf6g [mitochondrion] + L-Gulono-1,4-lactone [cytosol] + GDP C10H12N5O11P2 [extracellular space] | several | 2.4.1.68 | fut-8 | -
RXN909_294_m | Carbonic acid [extracellular space] + mgf6g [mitochondrion] → N-Acetyl-D-glucosamine [mitochondrion] + mmf3f6b [mitochondrion] | several | 3.2.1.52 | hex-2 | -